Transport, extracellular in Saccharomyces cerevisiae S288C (part 1 of 2)
Subsystem of iFF708 (Sophlechim/Modelagem-in-silico-de-plataformas-microbianas-em-escala-gen-mica), a genome-scale metabolic model of Saccharomyces cerevisiae S288C. It holds 282 reactions and 75 genes.

1. General amino acid permease AGP3 (AGP3_2)
   H(+) [extracellular space] + L-aspartate_C4H7NO4 [extracellular space] <-> L-aspartate_C4H7NO4 [cytosol]
   Genes: AGP3 [YFL055W]

2. Dicarboxylic amino acid permease (DIP5_4)
   H(+) [extracellular space] + L-aspartate_C4H7NO4 [extracellular space] <-> L-aspartate_C4H7NO4 [cytosol]
   Genes: DIP5 [YPL265W]

3. General amino-acid permease GAP1 (GAP1_5)
   H(+) [extracellular space] + L-aspartate_C4H7NO4 [extracellular space] <-> L-aspartate_C4H7NO4 [cytosol]
   Genes: GAP1 [YKR039W]

4. General amino acid permease AGP3 (AGP3_1)
   L-glutamate_C5H9NO4 [extracellular space] <-> L-glutamate_C5H9NO4 [cytosol]
   Genes: AGP3 [YFL055W]

5. General amino acid permease AGP1 (AGP1_1)
   L-glutamate_C5H9NO4 [extracellular space] <-> L-glutamate_C5H9NO4 [cytosol]
   Genes: AGP1 [YCL025C]

6. Dicarboxylic amino acid permease (DIP5_1)
   L-glutamate_C5H9NO4 [extracellular space] <-> L-glutamate_C5H9NO4 [cytosol]
   Genes: DIP5 [YPL265W]

7. General amino-acid permease GAP1 (GAP1_1)
   L-glutamate_C5H9NO4 [extracellular space] <-> L-glutamate_C5H9NO4 [cytosol]
   Genes: GAP1 [YKR039W]

8. Sugar transporter STL1 (STL1_3)
   L-glutamate_C5H9NO4 [extracellular space] <-> L-glutamate_C5H9NO4 [cytosol]
   Genes: STL1 [YDR536W]

9. Sugar transporter STL1 (STL1_4)
   L-glutamate_C5H9NO4 [extracellular space] <-> L-glutamate_C5H9NO4 [cytosol]
   Genes: STL1 [YDR536W]

10. Inorganic phosphate transporter (PHO84)
   H(+) [extracellular space] + phosphate_H3O4P [extracellular space] <-> phosphate_H3O4P [cytosol]
   Genes: PHO84 [YML123C]

11. General amino acid permease AGP3 (AGP3_3)
   H(+) [extracellular space] + L-serine_C3H7NO3 [extracellular space] <-> L-serine_C3H7NO3 [cytosol]
   Genes: AGP3 [YFL055W]

12. General amino acid permease AGP1 (AGP1_12)
   H(+) [extracellular space] + L-serine_C3H7NO3 [extracellular space] <-> L-serine_C3H7NO3 [cytosol]
   Genes: AGP1 [YCL025C]

13. General amino-acid permease GAP1 (GAP1_18)
   H(+) [extracellular space] + L-serine_C3H7NO3 [extracellular space] <-> L-serine_C3H7NO3 [cytosol]
   Genes: GAP1 [YKR039W]

14. Dicarboxylic amino acid permease (DIP5_7)
   H(+) [extracellular space] + L-serine_C3H7NO3 [extracellular space] <-> L-serine_C3H7NO3 [cytosol]
   Genes: DIP5 [YPL265W]

15. High-affinity glutamine permease (GNP1_6)
   H(+) [extracellular space] + L-serine_C3H7NO3 [extracellular space] <-> L-serine_C3H7NO3 [cytosol]
   Genes: GNP1 [YDR508C]

16. Ammonium transporter MEP3 (MEP3)
   NH3_H3N [extracellular space] <-> NH3_H3N [cytosol]
   Genes: MEP3 [YPR138C]

17. Ammonium transporter MEP1 (MEP1)
   NH3_H3N [extracellular space] <-> NH3_H3N [cytosol]
   Genes: MEP1 [YGR121C]

18. Ammonium transporter MEP2 (MEP2)
   NH3_H3N [extracellular space] <-> NH3_H3N [cytosol]
   Genes: MEP2 [YNL142W]

19. Transport of spermine, extracellular (U225_)
   spermine_C10H26N4 [extracellular space] -> spermine_C10H26N4 [cytosol]

20. Transport of hypoxanthine, extracellular (U201_)
   H(+) [extracellular space] + hypoxanthine_C5H4N4O [extracellular space] <-> hypoxanthine_C5H4N4O [cytosol]

21. Probable glucose transporter HXT5 (HXT5_1)
   alpha-D-glucose_C6H12O6 [extracellular space] -> alpha-D-glucose_C6H12O6 [cytosol]
   Genes: HXT5 [YHR096C]

22. Probable glucose transporter HXT5 (HXT5_2)
   D-fructose_C6H12O6 [extracellular space] -> D-fructose_C6H12O6 [cytosol]
   Genes: HXT5 [YHR096C]

23. Probable glucose transporter HXT5 (HXT5_3)
   alpha-D-mannose_C6H12O6 [extracellular space] -> alpha-D-mannose_C6H12O6 [cytosol]
   Genes: HXT5 [YHR096C]

24. Hexose transporter HXT11 (HXT11_5)
   alpha-D-mannose_C6H12O6 [extracellular space] -> alpha-D-mannose_C6H12O6 [cytosol]
   Genes: HXT11 [YOL156W]

25. Hexose transporter HXT11 (HXT11_4)
   D-fructose_C6H12O6 [extracellular space] -> D-fructose_C6H12O6 [cytosol]
   Genes: HXT11 [YOL156W]

26. Transport of oxidized glutathione, extracellular (U224_)
   oxidized glutathione_C20H32N6O12S2 [extracellular space] -> oxidized glutathione_C20H32N6O12S2 [cytosol]

27. Hexose transporter HXT11 (HXT11_1)
   alpha-D-glucose_C6H12O6 [extracellular space] -> alpha-D-glucose_C6H12O6 [cytosol]
   Genes: HXT11 [YOL156W]

28. Transport of nucleosides and deoxynucleoside, extracellular (U200_)
   deoxyuridine_C9H12N2O5 [extracellular space] + H(+) [extracellular space] -> deoxyuridine_C9H12N2O5 [cytosol]

29. Hexose transporter HXT11 (HXT11_3)
   D-galactose_C6H12O6 [extracellular space] -> D-galactose_C6H12O6 [cytosol]
   Genes: HXT11 [YOL156W]

30. Hexose transporter HXT11 (HXT11_2)
   alpha-D-glucose_C6H12O6 [extracellular space] -> alpha-D-glucose_C6H12O6 [cytosol]
   Genes: HXT11 [YOL156W]

31. Transport of oxygen, extracellular (U227_)
   oxygen [extracellular space] <-> oxygen [cytosol]

32. Transport of formate, extracellular (U203_)
   formate_CH2O2 [extracellular space] <-> formate_CH2O2 [cytosol]

33. Galactose transporter (GAL2_2)
   D-galactose_C6H12O6 [extracellular space] -> D-galactose_C6H12O6 [cytosol]
   Genes: GAL2 [YLR081W]

34. Transport of pimelic acid, extracellular (U226_)
   pimelic acid_C7H12O4 [extracellular space] -> pimelic acid_C7H12O4 [cytosol]

35. Transport of xanthine, extracellular (U202_)
   xanthine_C5H4N4O2 [extracellular space] <-> xanthine_C5H4N4O2 [cytosol]

36. Purine-cytosine permease FCY22 (FCY22_1)
   H(+) [extracellular space] + cytosine_C4H5N3O [extracellular space] -> cytosine_C4H5N3O [cytosol]
   Genes: FCY22 [YER060W-A]

37. High-affinity hexose transporter HXT6 (HXT3_1)
   alpha-D-glucose_C6H12O6 [extracellular space] -> alpha-D-glucose_C6H12O6 [cytosol]
   Genes: HXT3 [YDR345C]

38. Purine-cytosine permease FCY22 (FCY22_3)
   guanine_C5H5N5O [extracellular space] + H(+) [extracellular space] <-> guanine_C5H5N5O [cytosol]
   Genes: FCY22 [YER060W-A]

39. Purine-cytosine permease FCY2 (FCY2_3)
   guanine_C5H5N5O [extracellular space] + H(+) [extracellular space] <-> guanine_C5H5N5O [cytosol]
   Genes: FCY2 [YER056C]

40. Vitamin B6 transporter TPN1 (TPN1_3)
   guanine_C5H5N5O [extracellular space] + H(+) [extracellular space] <-> guanine_C5H5N5O [cytosol]
   Genes: TPN1 [YGL186C]

41. Purine-cytosine permease FCY21 (FCY21_3)
   guanine_C5H5N5O [extracellular space] + H(+) [extracellular space] <-> guanine_C5H5N5O [cytosol]
   Genes: FCY21 [YER060W]

42. High-affinity hexose transporter HXT6 (HXT3_2)
   D-fructose_C6H12O6 [extracellular space] -> D-fructose_C6H12O6 [cytosol]
   Genes: HXT3 [YDR345C]

43. Purine-cytosine permease FCY22 (FCY22_2)
   adenine_C5H5N5 [extracellular space] + H(+) [extracellular space] -> adenine_C5H5N5 [cytosol]
   Genes: FCY22 [YER060W-A]

44. Transport of D-glucosamine 6-phosphate, extracellular (U221_)
   D-glucosamine 6-phosphate_C6H14NO8P [extracellular space] <-> D-glucosamine 6-phosphate_C6H14NO8P [cytosol]

45. High-affinity hexose transporter HXT6 (HXT3_3)
   alpha-D-mannose_C6H12O6 [extracellular space] -> alpha-D-mannose_C6H12O6 [cytosol]
   Genes: HXT3 [YDR345C]

46. Transport of fucose, extracellular (U159_)
   H(+) [extracellular space] + beta-D-fucose_C6H12O5 [extracellular space] <-> beta-D-fucose_C6H12O5 [cytosol]

47. Putative thiamine transporter YOR071C (YOR071CNRT1)
   H(+) [extracellular space] + thiamin_C12H17N4OS [extracellular space] -> thiamin_C12H17N4OS [cytosol]
   Genes: NRT1 [YOR071C]

48. Transport of thymine, extracellular (U220_)
   thymine_C5H6N2O2 [extracellular space] <-> thymine_C5H6N2O2 [cytosol] + H(+) [extracellular space]

49. acetate transport via proton symport (BPH1)
   acetate_C2H4O2 [extracellular space] + H(+) [extracellular space] <-> acetate_C2H4O2 [cytosol]
   Genes: BPH1 [YCR032W]

50. Transport of 7,8-diaminononanoate, extracellular (U223_)
   7,8-diaminononanoate_C9H20N2O2 [extracellular space] + H(+) [extracellular space] <-> 7,8-diaminononanoate_C9H20N2O2 [cytosol]

51. Transport of 8-amino-7-oxononanoate, extracellular (U222_)
   8-amino-7-oxononanoate_C9H17NO3 [extracellular space] + H(+) [extracellular space] <-> 8-amino-7-oxononanoate_C9H17NO3 [cytosol]

52. Transport of fatty acids, extracellular (U209_)
   palmitic acid_C16H32O2 [extracellular space] -> palmitic acid_C16H32O2 [cytosol]

53. Myo-inositol transporter 2 (ITR2)
   myo-inositol_C6H12O6 [extracellular space] + H(+) [extracellular space] -> myo-inositol_C6H12O6 [cytosol]
   Genes: ITR2 [YOL103W]

54. Hexose transporter HXT9 (HXT9_1)
   alpha-D-glucose_C6H12O6 [extracellular space] -> alpha-D-glucose_C6H12O6 [cytosol]
   Genes: HXT9 [YJL219W]

55. Hexose transporter HXT9 (HXT9_2)
   D-galactose_C6H12O6 [extracellular space] -> D-galactose_C6H12O6 [cytosol]
   Genes: HXT9 [YJL219W]

56. Carboxylic acid transporter protein homolog (JEN1_2)
   H(+) [extracellular space] + pyruvate_C3H4O3 [extracellular space] -> pyruvate_C3H4O3 [cytosol]
   Genes: JEN1 [YKL217W]

57. Hexose transporter HXT9 (HXT9_3)
   D-fructose_C6H12O6 [extracellular space] -> D-fructose_C6H12O6 [cytosol]
   Genes: HXT9 [YJL219W]

58. Carboxylic acid transporter protein homolog (JEN1_1)
   H(+) [extracellular space] + (R)-lactate_C3H6O3 [extracellular space] <-> (R)-lactate_C3H6O3 [cytosol]
   Genes: JEN1 [YKL217W]

59. Hexose transporter HXT9 (HXT9_4)
   alpha-D-mannose_C6H12O6 [extracellular space] -> alpha-D-mannose_C6H12O6 [cytosol]
   Genes: HXT9 [YJL219W]

60. Myo-inositol transporter 1 (ITR1)
   myo-inositol_C6H12O6 [extracellular space] + H(+) [extracellular space] -> myo-inositol_C6H12O6 [cytosol]
   Genes: ITR1 [YDR497C]

61. Transport of fatty acids, extracellular (U208_)
   myristic acid_C14H28O2 [extracellular space] -> myristic acid_C14H28O2 [cytosol]

62. 7-keto 8-aminopelargonic acid transporter (BIO5)
   H(+) [extracellular space] + biotin_C10H16N2O3S [extracellular space] -> biotin_C10H16N2O3S [cytosol]
   Genes: BIO5 [YNR056C]

63. H(+)/biotin symporter (VHT1)
   H(+) [extracellular space] + biotin_C10H16N2O3S [extracellular space] <-> biotin_C10H16N2O3S [cytosol]
   Genes: VHT1 [YGR065C]

64. High-affinity potassium transport protein (TRK1)
   potassium [extracellular space] + H(+) [extracellular space] <-> potassium [cytosol]
   Genes: TRK1 [YJL129C]

65. General amino acid permease AGP1 (AGP1_4)
   H(+) [extracellular space] + L-glutamine_C5H10N2O3 [extracellular space] <-> L-glutamine_C5H10N2O3 [cytosol]
   Genes: AGP1 [YCL025C]

66. Dicarboxylic amino acid permease (DIP5_6)
   H(+) [extracellular space] + L-glutamine_C5H10N2O3 [extracellular space] <-> L-glutamine_C5H10N2O3 [cytosol]
   Genes: DIP5 [YPL265W]

67. General amino-acid permease GAP1 (GAP1_8)
   H(+) [extracellular space] + L-glutamine_C5H10N2O3 [extracellular space] <-> L-glutamine_C5H10N2O3 [cytosol]
   Genes: GAP1 [YKR039W]

68. High-affinity glutamine permease (GNP1_3)
   H(+) [extracellular space] + L-glutamine_C5H10N2O3 [extracellular space] <-> L-glutamine_C5H10N2O3 [cytosol]
   Genes: GNP1 [YDR508C]

69. General amino acid permease AGP1 (AGP1_3)
   L-asparagine_C4H8N2O3 [extracellular space] + H(+) [extracellular space] <-> L-asparagine_C4H8N2O3 [cytosol]
   Genes: AGP1 [YCL025C]

70. Dicarboxylic amino acid permease (DIP5_3)
   L-asparagine_C4H8N2O3 [extracellular space] + H(+) [extracellular space] <-> L-asparagine_C4H8N2O3 [cytosol]
   Genes: DIP5 [YPL265W]

71. General amino-acid permease GAP1 (GAP1_4)
   L-asparagine_C4H8N2O3 [extracellular space] + H(+) [extracellular space] <-> L-asparagine_C4H8N2O3 [cytosol]
   Genes: GAP1 [YKR039W]

72. High-affinity glutamine permease (GNP1_1)
   L-asparagine_C4H8N2O3 [extracellular space] + H(+) [extracellular space] <-> L-asparagine_C4H8N2O3 [cytosol]
   Genes: GNP1 [YDR508C]

73. General amino acid permease AGP1 (AGP1_6)
   H(+) [extracellular space] + L-isoleucine_C6H13NO2 [extracellular space] <-> L-isoleucine_C6H13NO2 [cytosol]
   Genes: AGP1 [YCL025C]

74. Leu/Val/Ile amino-acid permease (BAP2_2)
   H(+) [extracellular space] + L-isoleucine_C6H13NO2 [extracellular space] <-> L-isoleucine_C6H13NO2 [cytosol]
   Genes: BAP2 [YBR068C]

75. Valine/tyrosine/tryptophan amino-acid permease (TAT1_3)
   H(+) [extracellular space] + L-isoleucine_C6H13NO2 [extracellular space] <-> L-isoleucine_C6H13NO2 [cytosol]
   Genes: TAT1 [YBR069C]

76. Valine/tyrosine/tryptophan amino-acid permease (TAT1_8)
   H(+) [extracellular space] + L-isoleucine_C6H13NO2 [extracellular space] <-> L-isoleucine_C6H13NO2 [cytosol]
   Genes: TAT1 [YBR069C]

77. General amino-acid permease GAP1 (GAP1_10)
   H(+) [extracellular space] + L-isoleucine_C6H13NO2 [extracellular space] <-> L-isoleucine_C6H13NO2 [cytosol]
   Genes: GAP1 [YKR039W]

78. Valine amino-acid permease (BAP3_2)
   H(+) [extracellular space] + L-isoleucine_C6H13NO2 [extracellular space] <-> L-isoleucine_C6H13NO2 [cytosol]
   Genes: BAP3 [YDR046C]

79. General amino acid permease AGP1 (AGP1_5)
   H(+) [extracellular space] + L-histidine_C6H9N3O2 [extracellular space] <-> L-histidine_C6H9N3O2 [cytosol]
   Genes: AGP1 [YCL025C]

80. Valine/tyrosine/tryptophan amino-acid permease (TAT1_2)
   H(+) [extracellular space] + L-histidine_C6H9N3O2 [extracellular space] <-> L-histidine_C6H9N3O2 [cytosol]
   Genes: TAT1 [YBR069C]

81. Histidine permease (HIP1)
   H(+) [extracellular space] + L-histidine_C6H9N3O2 [extracellular space] <-> L-histidine_C6H9N3O2 [cytosol]
   Genes: HIP1 [YGR191W]

82. General amino-acid permease GAP1 (GAP1_9)
   H(+) [extracellular space] + L-histidine_C6H9N3O2 [extracellular space] <-> L-histidine_C6H9N3O2 [cytosol]
   Genes: GAP1 [YKR039W]

83. General amino acid permease AGP1 (AGP1_8)
   L-methionine_C5H11NO2S [extracellular space] + H(+) [extracellular space] <-> L-methionine_C5H11NO2S [cytosol]
   Genes: AGP1 [YCL025C]

84. Leu/Val/Ile amino-acid permease (BAP2_4)
   L-methionine_C5H11NO2S [extracellular space] + H(+) [extracellular space] <-> L-methionine_C5H11NO2S [cytosol]
   Genes: BAP2 [YBR068C]

85. General amino-acid permease GAP1 (GAP1_12)
   L-methionine_C5H11NO2S [extracellular space] + H(+) [extracellular space] <-> L-methionine_C5H11NO2S [cytosol]
   Genes: GAP1 [YKR039W]

86. Low-affinity methionine permease (MUP3)
   L-methionine_C5H11NO2S [extracellular space] + H(+) [extracellular space] <-> L-methionine_C5H11NO2S [cytosol]
   Genes: MUP3 [YHL036W]

87. High-affinity methionine permease (MUP1)
   L-methionine_C5H11NO2S [extracellular space] + H(+) [extracellular space] <-> L-methionine_C5H11NO2S [cytosol]
   Genes: MUP1 [YGR055W]

88. Valine amino-acid permease (BAP3_4)
   L-methionine_C5H11NO2S [extracellular space] + H(+) [extracellular space] <-> L-methionine_C5H11NO2S [cytosol]
   Genes: BAP3 [YDR046C]

89. High-affinity glutamine permease (GNP1_5)
   L-methionine_C5H11NO2S [extracellular space] + H(+) [extracellular space] <-> L-methionine_C5H11NO2S [cytosol]
   Genes: GNP1 [YDR508C]

90. General amino acid permease AGP1 (AGP1_7)
   L-leucine_C6H13NO2 [extracellular space] + H(+) [extracellular space] <-> L-leucine_C6H13NO2 [cytosol]
   Genes: AGP1 [YCL025C]

91. Leu/Val/Ile amino-acid permease (BAP2_3)
   L-leucine_C6H13NO2 [extracellular space] + H(+) [extracellular space] <-> L-leucine_C6H13NO2 [cytosol]
   Genes: BAP2 [YBR068C]

92. Valine/tyrosine/tryptophan amino-acid permease (TAT1_4)
   L-leucine_C6H13NO2 [extracellular space] + H(+) [extracellular space] <-> L-leucine_C6H13NO2 [cytosol]
   Genes: TAT1 [YBR069C]

93. Valine/tyrosine/tryptophan amino-acid permease (TAT1_9)
   L-leucine_C6H13NO2 [extracellular space] + H(+) [extracellular space] <-> L-leucine_C6H13NO2 [cytosol]
   Genes: TAT1 [YBR069C]

94. General amino-acid permease GAP1 (GAP1_11)
   L-leucine_C6H13NO2 [extracellular space] + H(+) [extracellular space] <-> L-leucine_C6H13NO2 [cytosol]
   Genes: GAP1 [YKR039W]

95. Valine amino-acid permease (BAP3_3)
   L-leucine_C6H13NO2 [extracellular space] + H(+) [extracellular space] <-> L-leucine_C6H13NO2 [cytosol]
   Genes: BAP3 [YDR046C]

96. High-affinity glutamine permease (GNP1_4)
   L-leucine_C6H13NO2 [extracellular space] + H(+) [extracellular space] <-> L-leucine_C6H13NO2 [cytosol]
   Genes: GNP1 [YDR508C]

97. General amino acid permease AGP1 (AGP1_9)
   L-phenylalanine_C9H11NO2 [extracellular space] + H(+) [extracellular space] <-> L-phenylalanine_C9H11NO2 [cytosol]
   Genes: AGP1 [YCL025C]

98. Leu/Val/Ile amino-acid permease (BAP2_5)
   L-phenylalanine_C9H11NO2 [extracellular space] + H(+) [extracellular space] <-> L-phenylalanine_C9H11NO2 [cytosol]
   Genes: BAP2 [YBR068C]

99. General amino-acid permease GAP1 (GAP1_13)
   L-phenylalanine_C9H11NO2 [extracellular space] + H(+) [extracellular space] <-> L-phenylalanine_C9H11NO2 [cytosol]
   Genes: GAP1 [YKR039W]

100. Tryptophan permease (TAT2_4)
   L-phenylalanine_C9H11NO2 [extracellular space] + H(+) [extracellular space] <-> L-phenylalanine_C9H11NO2 [cytosol]
   Genes: TAT2 [YOL020W]

101. Valine amino-acid permease (BAP3_5)
   L-phenylalanine_C9H11NO2 [extracellular space] + H(+) [extracellular space] <-> L-phenylalanine_C9H11NO2 [cytosol]
   Genes: BAP3 [YDR046C]

102. Leu/Val/Ile amino-acid permease (BAP2_1)
   H(+) [extracellular space] + L-cysteine_C3H7NO2S [extracellular space] <-> L-cysteine_C3H7NO2S [cytosol]
   Genes: BAP2 [YBR068C]

103. Valine/tyrosine/tryptophan amino-acid permease (TAT1_1)
   H(+) [extracellular space] + L-cysteine_C3H7NO2S [extracellular space] <-> L-cysteine_C3H7NO2S [cytosol]
   Genes: TAT1 [YBR069C]

104. Tryptophan permease (TAT2_2)
   H(+) [extracellular space] + L-cysteine_C3H7NO2S [extracellular space] <-> L-cysteine_C3H7NO2S [cytosol]
   Genes: TAT2 [YOL020W]

105. Valine amino-acid permease (BAP3_1)
   H(+) [extracellular space] + L-cysteine_C3H7NO2S [extracellular space] <-> L-cysteine_C3H7NO2S [cytosol]
   Genes: BAP3 [YDR046C]

106. General amino-acid permease GAP1 (GAP1_6)
   H(+) [extracellular space] + L-cysteine_C3H7NO2S [extracellular space] <-> L-cysteine_C3H7NO2S [cytosol]
   Genes: GAP1 [YKR039W]

107. High-affinity glutamine permease (GNP1_2)
   H(+) [extracellular space] + L-cysteine_C3H7NO2S [extracellular space] <-> L-cysteine_C3H7NO2S [cytosol]
   Genes: GNP1 [YDR508C]

108. Leu/Val/Ile amino-acid permease (BAP2_6)
   H(+) [extracellular space] + L-tryptophan_C11H12N2O2 [extracellular space] <-> L-tryptophan_C11H12N2O2 [cytosol]
   Genes: BAP2 [YBR068C]

109. Valine/tyrosine/tryptophan amino-acid permease (TAT1_5)
   H(+) [extracellular space] + L-tryptophan_C11H12N2O2 [extracellular space] <-> L-tryptophan_C11H12N2O2 [cytosol]
   Genes: TAT1 [YBR069C]

110. General amino-acid permease GAP1 (GAP1_15)
   H(+) [extracellular space] + L-tryptophan_C11H12N2O2 [extracellular space] <-> L-tryptophan_C11H12N2O2 [cytosol]
   Genes: GAP1 [YKR039W]

111. Tryptophan permease (TAT2_5)
   H(+) [extracellular space] + L-tryptophan_C11H12N2O2 [extracellular space] <-> L-tryptophan_C11H12N2O2 [cytosol]
   Genes: TAT2 [YOL020W]

112. Valine amino-acid permease (BAP3_6)
   H(+) [extracellular space] + L-tryptophan_C11H12N2O2 [extracellular space] <-> L-tryptophan_C11H12N2O2 [cytosol]
   Genes: BAP3 [YDR046C]

113. Valine/tyrosine/tryptophan amino-acid permease (TAT1_10)
   H(+) [extracellular space] + L-tryptophan_C11H12N2O2 [extracellular space] <-> L-tryptophan_C11H12N2O2 [cytosol]
   Genes: TAT1 [YBR069C]

114. General amino acid permease AGP1 (AGP1_2)
   H(+) [extracellular space] + L-alanine_C3H7NO2 [extracellular space] <-> L-alanine_C3H7NO2 [cytosol]
   Genes: AGP1 [YCL025C]

115. Dicarboxylic amino acid permease (DIP5_2)
   H(+) [extracellular space] + L-alanine_C3H7NO2 [extracellular space] <-> L-alanine_C3H7NO2 [cytosol]
   Genes: DIP5 [YPL265W]

116. Tryptophan permease (TAT2_1)
   H(+) [extracellular space] + L-alanine_C3H7NO2 [extracellular space] <-> L-alanine_C3H7NO2 [cytosol]
   Genes: TAT2 [YOL020W]

117. General amino-acid permease GAP1 (GAP1_2)
   H(+) [extracellular space] + L-alanine_C3H7NO2 [extracellular space] <-> L-alanine_C3H7NO2 [cytosol]
   Genes: GAP1 [YKR039W]

118. Proline-specific permease (PUT4_1)
   H(+) [extracellular space] + L-alanine_C3H7NO2 [extracellular space] <-> L-alanine_C3H7NO2 [cytosol]
   Genes: PUT4 [YOR348C]

119. Leu/Val/Ile amino-acid permease (BAP2_8)
   H(+) [extracellular space] + L-valine_C5H11NO2 [extracellular space] <-> L-valine_C5H11NO2 [cytosol]
   Genes: BAP2 [YBR068C]

120. Valine/tyrosine/tryptophan amino-acid permease (TAT1_7)
   H(+) [extracellular space] + L-valine_C5H11NO2 [extracellular space] <-> L-valine_C5H11NO2 [cytosol]
   Genes: TAT1 [YBR069C]

121. General amino acid permease AGP1 (AGP1_11)
   H(+) [extracellular space] + L-valine_C5H11NO2 [extracellular space] <-> L-valine_C5H11NO2 [cytosol]
   Genes: AGP1 [YCL025C]

122. General amino-acid permease GAP1 (GAP1_17)
   H(+) [extracellular space] + L-valine_C5H11NO2 [extracellular space] <-> L-valine_C5H11NO2 [cytosol]
   Genes: GAP1 [YKR039W]

123. Valine amino-acid permease (BAP3_8)
   H(+) [extracellular space] + L-valine_C5H11NO2 [extracellular space] <-> L-valine_C5H11NO2 [cytosol]
   Genes: BAP3 [YDR046C]

124. Transport of riboflavin, extracellular (U229_)
   riboflavin_C17H20N4O6 [extracellular space] + H(+) [extracellular space] -> riboflavin_C17H20N4O6 [cytosol]

125. Leu/Val/Ile amino-acid permease (BAP2_7)
   H(+) [extracellular space] + L-tyrosine_C9H11NO3 [extracellular space] <-> L-tyrosine_C9H11NO3 [cytosol]
   Genes: BAP2 [YBR068C]

126. Valine/tyrosine/tryptophan amino-acid permease (TAT1_6)
   H(+) [extracellular space] + L-tyrosine_C9H11NO3 [extracellular space] <-> L-tyrosine_C9H11NO3 [cytosol]
   Genes: TAT1 [YBR069C]

127. General amino acid permease AGP1 (AGP1_10)
   H(+) [extracellular space] + L-tyrosine_C9H11NO3 [extracellular space] <-> L-tyrosine_C9H11NO3 [cytosol]
   Genes: AGP1 [YCL025C]

128. General amino-acid permease GAP1 (GAP1_16)
   H(+) [extracellular space] + L-tyrosine_C9H11NO3 [extracellular space] <-> L-tyrosine_C9H11NO3 [cytosol]
   Genes: GAP1 [YKR039W]

129. Tryptophan permease (TAT2_6)
   H(+) [extracellular space] + L-tyrosine_C9H11NO3 [extracellular space] <-> L-tyrosine_C9H11NO3 [cytosol]
   Genes: TAT2 [YOL020W]

130. Valine amino-acid permease (BAP3_7)
   H(+) [extracellular space] + L-tyrosine_C9H11NO3 [extracellular space] <-> L-tyrosine_C9H11NO3 [cytosol]
   Genes: BAP3 [YDR046C]

131. Valine/tyrosine/tryptophan amino-acid permease (TAT1_11)
   H(+) [extracellular space] + L-tyrosine_C9H11NO3 [extracellular space] <-> L-tyrosine_C9H11NO3 [cytosol]
   Genes: TAT1 [YBR069C]

132. Transport of succinate, extracellular (U205_)
   H(+) [extracellular space] + succinate_C4H6O4 [extracellular space] <-> succinate_C4H6O4 [cytosol]

133. High-affinity hexose transporter HXT6 (HXT7_3)
   alpha-D-mannose_C6H12O6 [extracellular space] -> alpha-D-mannose_C6H12O6 [cytosol]
   Genes: HXT7 [YDR342C]

134. High-affinity hexose transporter HXT6 (HXT7_1)
   alpha-D-glucose_C6H12O6 [extracellular space] -> alpha-D-glucose_C6H12O6 [cytosol]
   Genes: HXT7 [YDR342C]

135. High-affinity hexose transporter HXT6 (HXT7_2)
   D-fructose_C6H12O6 [extracellular space] -> D-fructose_C6H12O6 [cytosol]
   Genes: HXT7 [YDR342C]

136. Transport of carbon dioxide, extracellular (U228_)
   CO2_CO2 [extracellular space] <-> CO2_CO2 [cytosol]

137. Transport of ethanol, extracellular (U204_)
   ethanol_C2H6O [extracellular space] <-> ethanol_C2H6O [cytosol]

138. Transport of dicarboxylates, extracellular (U207_)
   H(+) [extracellular space] + fumarate_C4H4O4 [extracellular space] <-> fumarate_C4H4O4 [cytosol]

139. Purine-cytosine permease FCY2 (FCY2_1)
   H(+) [extracellular space] + cytosine_C4H5N3O [extracellular space] -> cytosine_C4H5N3O [cytosol]
   Genes: FCY2 [YER056C]